Rhodosporidium toruloides-GEM_v1.3.0 (SysBioChalmers/MESBcourse): Biosynthesis of secondary metabolites (part 5 of 5)
Organism: Rhodotorula toruloides NP11
616 reactions and 240 genes.
The model file names no subsystems; reactions are grouped by the subsystem or pathway that their identifiers have in BiGG, VMH, KEGG or MetaCyc, so a group may be only a fragment of its pathway.

507. trans-2-enoyl-CoA reductase (n-C20:0CoA), EC 1.3.1.93
   0.00114663 prot_M7WDE2 [cytoplasm] + H+ [endoplasmic reticulum membrane] + NADPH [endoplasmic reticulum membrane] + trans-icos-2-enoyl-CoA [endoplasmic reticulum membrane] → icosanoyl-CoA [endoplasmic reticulum membrane] + NADP(+) [endoplasmic reticulum membrane]
   Genes: RHTO_05958
   Note: Included by getModelFromHomology

508. elongase II or III (3-oxodocosanoyl-CoA), EC 2.3.1.199
   2.8053 prot_M7XAE2 [cytoplasm] + malonyl-CoA [endoplasmic reticulum membrane] + H+ [endoplasmic reticulum membrane] + icosanoyl-CoA [endoplasmic reticulum membrane] → CO2 [endoplasmic reticulum membrane] + CoA [endoplasmic reticulum membrane] + 3-oxodocosanoyl-CoA [endoplasmic reticulum membrane]
   Genes: RHTO_02657
   Note: Included by getModelFromHomology

509. B-ketoacyl-CoA reductase (3-hydroxydocosanoyl-CoA), EC 1.1.1.330
   6.83821 prot_M7WLV7 [cytoplasm] + H+ [endoplasmic reticulum membrane] + 3-oxodocosanoyl-CoA [endoplasmic reticulum membrane] + NADPH [endoplasmic reticulum membrane] → NADP(+) [endoplasmic reticulum membrane] + 3-hydroxydocosanoyl-CoA [endoplasmic reticulum membrane]
   Genes: RHTO_05562
   Note: Included by getModelFromHomology

510. B-hydroxyacyl-CoA dehydratase (trans-docos-2-enoyl-CoA), EC 4.2.1.134
   0.480136 prot_M7XIX2 [cytoplasm] + 3-hydroxydocosanoyl-CoA [endoplasmic reticulum membrane] → H2O [endoplasmic reticulum membrane] + trans-docos-2-enoyl-CoA [endoplasmic reticulum membrane]
   Genes: RHTO_03657
   Note: Included by getModelFromHomology

511. B-hydroxyacyl-CoA dehydratase (trans-docos-2-enoyl-CoA) (reversible), EC 4.2.1.134
   0.549699 prot_M7XIX2 [cytoplasm] + H2O [endoplasmic reticulum membrane] + trans-docos-2-enoyl-CoA [endoplasmic reticulum membrane] → 3-hydroxydocosanoyl-CoA [endoplasmic reticulum membrane]
   Genes: RHTO_03657
   Note: Included by getModelFromHomology

512. trans-2-enoyl-CoA reductase (n-C22:0CoA), EC 1.3.1.93
   5.33936 prot_M7WDE2 [cytoplasm] + H+ [endoplasmic reticulum membrane] + NADPH [endoplasmic reticulum membrane] + trans-docos-2-enoyl-CoA [endoplasmic reticulum membrane] → docosanoyl-CoA [endoplasmic reticulum membrane] + NADP(+) [endoplasmic reticulum membrane]
   Genes: RHTO_05958
   Note: Included by getModelFromHomology

513. elongase II or III (3-oxotetracosanoyl-CoA), EC 2.3.1.199
   2.9806 prot_M7XAE2 [cytoplasm] + malonyl-CoA [endoplasmic reticulum membrane] + H+ [endoplasmic reticulum membrane] + docosanoyl-CoA [endoplasmic reticulum membrane] → CO2 [endoplasmic reticulum membrane] + CoA [endoplasmic reticulum membrane] + 3-oxotetracosanoyl-CoA [endoplasmic reticulum membrane]
   Genes: RHTO_02657
   Note: Included by getModelFromHomology

514. B-ketoacyl-CoA reductase (3-hydroxytetracosanoyl-CoA), EC 1.1.1.330
   6.91589 prot_M7WLV7 [cytoplasm] + H+ [endoplasmic reticulum membrane] + 3-oxotetracosanoyl-CoA [endoplasmic reticulum membrane] + NADPH [endoplasmic reticulum membrane] → NADP(+) [endoplasmic reticulum membrane] + 3-hydroxytetracosanoyl-CoA [endoplasmic reticulum membrane]
   Genes: RHTO_05562
   Note: Included by getModelFromHomology

515. B-hydroxyacyl-CoA dehydratase (trans-tetracos-2-enoyl-CoA), EC 4.2.1.134
   0.487997 prot_M7XIX2 [cytoplasm] + 3-hydroxytetracosanoyl-CoA [endoplasmic reticulum membrane] → H2O [endoplasmic reticulum membrane] + trans-tetracos-2-enoyl-CoA [endoplasmic reticulum membrane]
   Genes: RHTO_03657
   Note: Included by getModelFromHomology

516. B-hydroxyacyl-CoA dehydratase (trans-tetracos-2-enoyl-CoA) (reversible), EC 4.2.1.134
   1.98977e-06 prot_M7XIX2 [cytoplasm] + H2O [endoplasmic reticulum membrane] + trans-tetracos-2-enoyl-CoA [endoplasmic reticulum membrane] → 3-hydroxytetracosanoyl-CoA [endoplasmic reticulum membrane]
   Genes: RHTO_03657
   Note: Included by getModelFromHomology

517. trans-2-enoyl-CoA reductase (n-C24:0CoA), EC 1.3.1.93
   0.00114663 prot_M7WDE2 [cytoplasm] + H+ [endoplasmic reticulum membrane] + NADPH [endoplasmic reticulum membrane] + trans-tetracos-2-enoyl-CoA [endoplasmic reticulum membrane] → tetracosanoyl-CoA [endoplasmic reticulum membrane] + NADP(+) [endoplasmic reticulum membrane]
   Genes: RHTO_05958
   Note: Included by getModelFromHomology

518. elongase III (3-oxohexacosanoyl-CoA), EC 2.3.1.199
   3.1519 prot_M7XAE2 [cytoplasm] + malonyl-CoA [endoplasmic reticulum membrane] + H+ [endoplasmic reticulum membrane] + tetracosanoyl-CoA [endoplasmic reticulum membrane] → CO2 [endoplasmic reticulum membrane] + CoA [endoplasmic reticulum membrane] + 3-oxohexacosanoyl-CoA [endoplasmic reticulum membrane]
   Genes: RHTO_02657
   Note: Included by getModelFromHomology

519. B-ketoacyl-CoA reductase ((S)-3-hydroxyhexacosanoyl-CoA), EC 1.1.1.330
   6.98819 prot_M7WLV7 [cytoplasm] + H+ [endoplasmic reticulum membrane] + 3-oxohexacosanoyl-CoA [endoplasmic reticulum membrane] + NADPH [endoplasmic reticulum membrane] → NADP(+) [endoplasmic reticulum membrane] + (S)-3-hydroxyhexacosanoyl-CoA [endoplasmic reticulum membrane]
   Genes: RHTO_05562
   Note: Included by getModelFromHomology

520. B-hydroxyacyl-CoA dehydratase (trans-hexacos-2-enoyl-CoA), EC 4.2.1.134
   0.495386 prot_M7XIX2 [cytoplasm] + (S)-3-hydroxyhexacosanoyl-CoA [endoplasmic reticulum membrane] → H2O [endoplasmic reticulum membrane] + trans-hexacos-2-enoyl-CoA [endoplasmic reticulum membrane]
   Genes: RHTO_03657
   Note: Included by getModelFromHomology

521. B-hydroxyacyl-CoA dehydratase (trans-hexacos-2-enoyl-CoA) (reversible), EC 4.2.1.134
   0.463861 prot_M7XIX2 [cytoplasm] + H2O [endoplasmic reticulum membrane] + trans-hexacos-2-enoyl-CoA [endoplasmic reticulum membrane] → (S)-3-hydroxyhexacosanoyl-CoA [endoplasmic reticulum membrane]
   Genes: RHTO_03657
   Note: Included by getModelFromHomology

522. trans-2-enoyl-CoA reductase (n-C26:0CoA), EC 1.3.1.93
   4.18677 prot_M7WDE2 [cytoplasm] + H+ [endoplasmic reticulum membrane] + NADPH [endoplasmic reticulum membrane] + trans-hexacos-2-enoyl-CoA [endoplasmic reticulum membrane] → NADP(+) [endoplasmic reticulum membrane] + hexacosanoyl-CoA [endoplasmic reticulum membrane]
   Genes: RHTO_05958
   Note: Included by getModelFromHomology

523. acyl-CoA oxidase (palmitoleoyl-CoA), EC 1.3.3.6
   0.29083 prot_M7WHA9 [cytoplasm] + oxygen [peroxisome] + palmitoleoyl-CoA(4-) [peroxisome] → hydrogen peroxide [peroxisome] + trans-2,cis-9-hexadecadienoyl-CoA [peroxisome]
   Genes: RHTO_03890
   Note: Included by getModelFromHomology

524. acyl-CoA oxidase (oleoyl-CoA), EC 1.3.3.6
   0.29083 prot_M7WHA9 [cytoplasm] + oleoyl-CoA [peroxisome] + oxygen [peroxisome] → hydrogen peroxide [peroxisome] + trans-2,cis-9-octadecadienoyl-CoA [peroxisome]
   Genes: RHTO_03890
   Note: Included by getModelFromHomology

525. acetyl-CoA C-acyltransferase (acetyl-CoA), EC 2.3.1.16
   0.83277 prot_M7WZ16 [cytoplasm] + CoA [peroxisome] + acetoacetyl-CoA [peroxisome] → 2 acetyl-CoA [peroxisome]
   Genes: RHTO_00300
   Note: Included by getModelFromHomology

526. acetyl-CoA C-acyltransferase (acetyl-CoA), EC 2.3.1.16
   0.823292 prot_M7X456 [cytoplasm] + CoA [peroxisome] + acetoacetyl-CoA [peroxisome] → 2 acetyl-CoA [peroxisome]
   Genes: RHTO_02848
   Note: Included by getModelFromHomology

527. acetyl-CoA C-acyltransferase (acetyl-CoA), EC 2.3.1.16
   0.824099 prot_M7XHL1 [cytoplasm] + CoA [peroxisome] + acetoacetyl-CoA [peroxisome] → 2 acetyl-CoA [peroxisome]
   Genes: RHTO_07118
   Note: Included by getModelFromHomology

528. acetyl-CoA C-acyltransferase (butanoyl-CoA), EC 2.3.1.16
   0.83277 prot_M7WZ16 [cytoplasm] + CoA [peroxisome] + 3-oxohexanoyl-CoA [peroxisome] → acetyl-CoA [peroxisome] + butanoyl-CoA [peroxisome]
   Genes: RHTO_00300
   Note: Included by getModelFromHomology

529. peroxisomal acyl-CoA thioesterase (4:0), EC 3.1.2.2
   0.0570871 prot_M7WMY6 [cytoplasm] + H2O [peroxisome] + butanoyl-CoA [peroxisome] → CoA [peroxisome] + H+ [peroxisome] + butyrate [peroxisome]
   Genes: RHTO_01116
   Note: Identified from homology, manual curation

530. acyl-CoA oxidase (butanoyl-CoA), EC 1.3.3.6
   0.29083 prot_M7WHA9 [cytoplasm] + oxygen [peroxisome] + butanoyl-CoA [peroxisome] → hydrogen peroxide [peroxisome] + but-2-enoyl-CoA [peroxisome]
   Genes: RHTO_03890
   Note: Included by getModelFromHomology

531. acetyl-CoA C-acyltransferase (butanoyl-CoA), EC 2.3.1.16
   0.823292 prot_M7X456 [cytoplasm] + CoA [peroxisome] + 3-oxohexanoyl-CoA [peroxisome] → acetyl-CoA [peroxisome] + butanoyl-CoA [peroxisome]
   Genes: RHTO_02848
   Note: Included by getModelFromHomology

532. acetyl-CoA C-acyltransferase (butanoyl-CoA), EC 2.3.1.16
   0.824099 prot_M7XHL1 [cytoplasm] + CoA [peroxisome] + 3-oxohexanoyl-CoA [peroxisome] → acetyl-CoA [peroxisome] + butanoyl-CoA [peroxisome]
   Genes: RHTO_07118
   Note: Included by getModelFromHomology

533. acetyl-CoA C-acyltransferase (hexanoyl-CoA), EC 2.3.1.16
   0.83277 prot_M7WZ16 [cytoplasm] + CoA [peroxisome] + 3-oxooctanoyl-CoA [peroxisome] → acetyl-CoA [peroxisome] + hexanoyl-CoA [peroxisome]
   Genes: RHTO_00300
   Note: Included by getModelFromHomology

534. peroxisomal acyl-CoA thioesterase (6:0), EC 3.1.2.2
   870.579 prot_M7WMY6 [cytoplasm] + H2O [peroxisome] + hexanoyl-CoA [peroxisome] → CoA [peroxisome] + H+ [peroxisome] + hexanoate [peroxisome]
   Genes: RHTO_01116
   Note: Identified from homology, manual curation

535. acyl-CoA oxidase (hexanoyl-CoA), EC 1.3.3.6
   2.64083 prot_M7WHA9 [cytoplasm] + oxygen [peroxisome] + hexanoyl-CoA [peroxisome] → hydrogen peroxide [peroxisome] + trans-hex-2-enoyl-CoA [peroxisome]
   Genes: RHTO_03890
   Note: Included by getModelFromHomology

536. acetyl-CoA C-acyltransferase (hexanoyl-CoA), EC 2.3.1.16
   0.823292 prot_M7X456 [cytoplasm] + CoA [peroxisome] + 3-oxooctanoyl-CoA [peroxisome] → acetyl-CoA [peroxisome] + hexanoyl-CoA [peroxisome]
   Genes: RHTO_02848
   Note: Included by getModelFromHomology

537. acetyl-CoA C-acyltransferase (hexanoyl-CoA), EC 2.3.1.16
   0.824099 prot_M7XHL1 [cytoplasm] + CoA [peroxisome] + 3-oxooctanoyl-CoA [peroxisome] → acetyl-CoA [peroxisome] + hexanoyl-CoA [peroxisome]
   Genes: RHTO_07118
   Note: Included by getModelFromHomology

538. acetyl-CoA C-acyltransferase (stearoyl-CoA), EC 2.3.1.16
   0.83277 prot_M7WZ16 [cytoplasm] + CoA [peroxisome] + 3-oxoicosanoyl-CoA [peroxisome] → acetyl-CoA [peroxisome] + stearoyl-CoA [peroxisome]
   Genes: RHTO_00300
   Note: Included by getModelFromHomology

539. acyl-CoA oxidase (octadecanoyl-CoA), EC 1.3.3.6
   0.29083 prot_M7WHA9 [cytoplasm] + oxygen [peroxisome] + stearoyl-CoA [peroxisome] → hydrogen peroxide [peroxisome] + trans-octadec-2-enoyl-CoA [peroxisome]
   Genes: RHTO_03890
   Note: Included by getModelFromHomology

540. acetyl-CoA C-acyltransferase (stearoyl-CoA), EC 2.3.1.16
   0.823292 prot_M7X456 [cytoplasm] + CoA [peroxisome] + 3-oxoicosanoyl-CoA [peroxisome] → acetyl-CoA [peroxisome] + stearoyl-CoA [peroxisome]
   Genes: RHTO_02848
   Note: Included by getModelFromHomology

541. acetyl-CoA C-acyltransferase (stearoyl-CoA), EC 2.3.1.16
   0.824099 prot_M7XHL1 [cytoplasm] + CoA [peroxisome] + 3-oxoicosanoyl-CoA [peroxisome] → acetyl-CoA [peroxisome] + stearoyl-CoA [peroxisome]
   Genes: RHTO_07118
   Note: Included by getModelFromHomology

542. acetyl-CoA C-acyltransferase (icosanoyl-CoA), EC 2.3.1.16
   0.83277 prot_M7WZ16 [cytoplasm] + CoA [peroxisome] + 3-oxodocosanoyl-CoA [peroxisome] → acetyl-CoA [peroxisome] + icosanoyl-CoA [peroxisome]
   Genes: RHTO_00300
   Note: Included by getModelFromHomology

543. acyl-CoA oxidase (icosanoyl-CoA), EC 1.3.3.6
   0.29083 prot_M7WHA9 [cytoplasm] + oxygen [peroxisome] + icosanoyl-CoA [peroxisome] → hydrogen peroxide [peroxisome] + trans-icos-2-enoyl-CoA [peroxisome]
   Genes: RHTO_03890
   Note: Included by getModelFromHomology

544. acetyl-CoA C-acyltransferase (icosanoyl-CoA), EC 2.3.1.16
   0.823292 prot_M7X456 [cytoplasm] + CoA [peroxisome] + 3-oxodocosanoyl-CoA [peroxisome] → acetyl-CoA [peroxisome] + icosanoyl-CoA [peroxisome]
   Genes: RHTO_02848
   Note: Included by getModelFromHomology

545. acetyl-CoA C-acyltransferase (icosanoyl-CoA), EC 2.3.1.16
   0.824099 prot_M7XHL1 [cytoplasm] + CoA [peroxisome] + 3-oxodocosanoyl-CoA [peroxisome] → acetyl-CoA [peroxisome] + icosanoyl-CoA [peroxisome]
   Genes: RHTO_07118
   Note: Included by getModelFromHomology

546. acetyl-CoA C-acyltransferase (docosanoyl-CoA), EC 2.3.1.16
   0.83277 prot_M7WZ16 [cytoplasm] + CoA [peroxisome] + 3-oxotetracosanoyl-CoA [peroxisome] → acetyl-CoA [peroxisome] + docosanoyl-CoA [peroxisome]
   Genes: RHTO_00300
   Note: Included by getModelFromHomology

547. acyl-CoA oxidase (docosanoyl-CoA), EC 1.3.3.6
   0.29083 prot_M7WHA9 [cytoplasm] + oxygen [peroxisome] + docosanoyl-CoA [peroxisome] → hydrogen peroxide [peroxisome] + trans-docos-2-enoyl-CoA [peroxisome]
   Genes: RHTO_03890
   Note: Included by getModelFromHomology

548. acetyl-CoA C-acyltransferase (docosanoyl-CoA), EC 2.3.1.16
   0.823292 prot_M7X456 [cytoplasm] + CoA [peroxisome] + 3-oxotetracosanoyl-CoA [peroxisome] → acetyl-CoA [peroxisome] + docosanoyl-CoA [peroxisome]
   Genes: RHTO_02848
   Note: Included by getModelFromHomology

549. acetyl-CoA C-acyltransferase (docosanoyl-CoA), EC 2.3.1.16
   0.824099 prot_M7XHL1 [cytoplasm] + CoA [peroxisome] + 3-oxotetracosanoyl-CoA [peroxisome] → acetyl-CoA [peroxisome] + docosanoyl-CoA [peroxisome]
   Genes: RHTO_07118
   Note: Included by getModelFromHomology

550. acetyl-CoA C-acyltransferase (cis-tetradec-7-enoyl-CoA), EC 2.3.1.16
   0.83277 prot_M7WZ16 [cytoplasm] + CoA [peroxisome] + 3-oxo-cis-hexadec-9-enoyl-CoA [peroxisome] → acetyl-CoA [peroxisome] + cis-tetradec-7-enoyl-CoA [peroxisome]
   Genes: RHTO_00300
   Note: Included by getModelFromHomology

551. acyl-CoA oxidase (cis-tetradec-7-enoyl-CoA), EC 1.3.3.6
   0.29083 prot_M7WHA9 [cytoplasm] + oxygen [peroxisome] + cis-tetradec-7-enoyl-CoA [peroxisome] → hydrogen peroxide [peroxisome] + trans-2,cis-7-tetradecadienoyl-CoA [peroxisome]
   Genes: RHTO_03890
   Note: Included by getModelFromHomology

552. acetyl-CoA C-acyltransferase (cis-tetradec-7-enoyl-CoA), EC 2.3.1.16
   0.823292 prot_M7X456 [cytoplasm] + CoA [peroxisome] + 3-oxo-cis-hexadec-9-enoyl-CoA [peroxisome] → acetyl-CoA [peroxisome] + cis-tetradec-7-enoyl-CoA [peroxisome]
   Genes: RHTO_02848
   Note: Included by getModelFromHomology

553. acetyl-CoA C-acyltransferase (cis-tetradec-7-enoyl-CoA), EC 2.3.1.16
   0.824099 prot_M7XHL1 [cytoplasm] + CoA [peroxisome] + 3-oxo-cis-hexadec-9-enoyl-CoA [peroxisome] → acetyl-CoA [peroxisome] + cis-tetradec-7-enoyl-CoA [peroxisome]
   Genes: RHTO_07118
   Note: Included by getModelFromHomology

554. acetyl-CoA C-acyltransferase (cis-dodec-5-enoyl-CoA), EC 2.3.1.16
   0.83277 prot_M7WZ16 [cytoplasm] + CoA [peroxisome] + 3-oxo-cis-tetradec-7-enoyl-CoA [peroxisome] → acetyl-CoA [peroxisome] + cis-dodec-5-enoyl-CoA [peroxisome]
   Genes: RHTO_00300
   Note: Included by getModelFromHomology

555. acyl-CoA oxidase (cis-dodec-5-enoyl-CoA), EC 1.3.3.6
   0.29083 prot_M7WHA9 [cytoplasm] + oxygen [peroxisome] + cis-dodec-5-enoyl-CoA [peroxisome] → hydrogen peroxide [peroxisome] + trans-2,cis-5-dodecadienoyl-CoA [peroxisome]
   Genes: RHTO_03890
   Note: Included by getModelFromHomology

556. acetyl-CoA C-acyltransferase (cis-dodec-5-enoyl-CoA), EC 2.3.1.16
   0.823292 prot_M7X456 [cytoplasm] + CoA [peroxisome] + 3-oxo-cis-tetradec-7-enoyl-CoA [peroxisome] → acetyl-CoA [peroxisome] + cis-dodec-5-enoyl-CoA [peroxisome]
   Genes: RHTO_02848
   Note: Included by getModelFromHomology

557. acetyl-CoA C-acyltransferase (cis-dodec-5-enoyl-CoA), EC 2.3.1.16
   0.824099 prot_M7XHL1 [cytoplasm] + CoA [peroxisome] + 3-oxo-cis-tetradec-7-enoyl-CoA [peroxisome] → acetyl-CoA [peroxisome] + cis-dodec-5-enoyl-CoA [peroxisome]
   Genes: RHTO_07118
   Note: Included by getModelFromHomology

558. acetyl-CoA C-acyltransferase (cis-dec-3-enoyl-CoA), EC 2.3.1.16
   0.83277 prot_M7WZ16 [cytoplasm] + CoA [peroxisome] + 3-oxo-cis-dodec-5-enoyl-CoA [peroxisome] → acetyl-CoA [peroxisome] + cis-dec-3-enoyl-CoA [peroxisome]
   Genes: RHTO_00300
   Note: Included by getModelFromHomology

559. acetyl-CoA C-acyltransferase (cis-dec-3-enoyl-CoA), EC 2.3.1.16
   0.823292 prot_M7X456 [cytoplasm] + CoA [peroxisome] + 3-oxo-cis-dodec-5-enoyl-CoA [peroxisome] → acetyl-CoA [peroxisome] + cis-dec-3-enoyl-CoA [peroxisome]
   Genes: RHTO_02848
   Note: Included by getModelFromHomology

560. acetyl-CoA C-acyltransferase (cis-dec-3-enoyl-CoA), EC 2.3.1.16
   0.824099 prot_M7XHL1 [cytoplasm] + CoA [peroxisome] + 3-oxo-cis-dodec-5-enoyl-CoA [peroxisome] → acetyl-CoA [peroxisome] + cis-dec-3-enoyl-CoA [peroxisome]
   Genes: RHTO_07118
   Note: Included by getModelFromHomology

561. acetyl-CoA C-acyltransferase (cis-hexadec-7-enoyl-CoA), EC 2.3.1.16
   0.83277 prot_M7WZ16 [cytoplasm] + CoA [peroxisome] + 3-oxo-cis-octadec-9-enoyl-CoA [peroxisome] → acetyl-CoA [peroxisome] + cis-hexadec-7-enoyl-CoA [peroxisome]
   Genes: RHTO_00300
   Note: Included by getModelFromHomology

562. acyl-CoA oxidase (cis-hexadec-7-enoyl-CoA), EC 1.3.3.6
   0.29083 prot_M7WHA9 [cytoplasm] + oxygen [peroxisome] + cis-hexadec-7-enoyl-CoA [peroxisome] → hydrogen peroxide [peroxisome] + trans-2,cis-7-hexadecadienoyl-CoA [peroxisome]
   Genes: RHTO_03890
   Note: Included by getModelFromHomology

563. acetyl-CoA C-acyltransferase (cis-hexadec-7-enoyl-CoA), EC 2.3.1.16
   0.823292 prot_M7X456 [cytoplasm] + CoA [peroxisome] + 3-oxo-cis-octadec-9-enoyl-CoA [peroxisome] → acetyl-CoA [peroxisome] + cis-hexadec-7-enoyl-CoA [peroxisome]
   Genes: RHTO_02848
   Note: Included by getModelFromHomology

564. acetyl-CoA C-acyltransferase (cis-hexadec-7-enoyl-CoA), EC 2.3.1.16
   0.824099 prot_M7XHL1 [cytoplasm] + CoA [peroxisome] + 3-oxo-cis-octadec-9-enoyl-CoA [peroxisome] → acetyl-CoA [peroxisome] + cis-hexadec-7-enoyl-CoA [peroxisome]
   Genes: RHTO_07118
   Note: Included by getModelFromHomology

565. acetyl-CoA C-acyltransferase (cis-tetradec-5-enoyl-CoA), EC 2.3.1.16
   0.83277 prot_M7WZ16 [cytoplasm] + CoA [peroxisome] + 3-oxo-cis-hexadec-7-enoyl-CoA [peroxisome] → acetyl-CoA [peroxisome] + cis-tetradec-5-enoyl-CoA [peroxisome]
   Genes: RHTO_00300
   Note: Included by getModelFromHomology

566. acyl-CoA oxidase (cis-tetradec-5-enoyl-CoA), EC 1.3.3.6
   0.29083 prot_M7WHA9 [cytoplasm] + oxygen [peroxisome] + cis-tetradec-5-enoyl-CoA [peroxisome] → hydrogen peroxide [peroxisome] + trans-2,cis-5-tetradecadienoyl-CoA [peroxisome]
   Genes: RHTO_03890
   Note: Included by getModelFromHomology

567. acetyl-CoA C-acyltransferase (cis-tetradec-5-enoyl-CoA), EC 2.3.1.16
   0.823292 prot_M7X456 [cytoplasm] + CoA [peroxisome] + 3-oxo-cis-hexadec-7-enoyl-CoA [peroxisome] → acetyl-CoA [peroxisome] + cis-tetradec-5-enoyl-CoA [peroxisome]
   Genes: RHTO_02848
   Note: Included by getModelFromHomology

568. acetyl-CoA C-acyltransferase (cis-tetradec-5-enoyl-CoA), EC 2.3.1.16
   0.824099 prot_M7XHL1 [cytoplasm] + CoA [peroxisome] + 3-oxo-cis-hexadec-7-enoyl-CoA [peroxisome] → acetyl-CoA [peroxisome] + cis-tetradec-5-enoyl-CoA [peroxisome]
   Genes: RHTO_07118
   Note: Included by getModelFromHomology

569. acetyl-CoA C-acyltransferase (cis-dodec-3-enoyl-CoA), EC 2.3.1.16
   0.83277 prot_M7WZ16 [cytoplasm] + CoA [peroxisome] + 3-oxo-cis-tetradec-5-enoyl-CoA [peroxisome] → acetyl-CoA [peroxisome] + cis-dodec-3-enoyl-CoA [peroxisome]
   Genes: RHTO_00300
   Note: Included by getModelFromHomology

570. acetyl-CoA C-acyltransferase (cis-dodec-3-enoyl-CoA), EC 2.3.1.16
   0.823292 prot_M7X456 [cytoplasm] + CoA [peroxisome] + 3-oxo-cis-tetradec-5-enoyl-CoA [peroxisome] → acetyl-CoA [peroxisome] + cis-dodec-3-enoyl-CoA [peroxisome]
   Genes: RHTO_02848
   Note: Included by getModelFromHomology

571. acetyl-CoA C-acyltransferase (cis-dodec-3-enoyl-CoA), EC 2.3.1.16
   0.824099 prot_M7XHL1 [cytoplasm] + CoA [peroxisome] + 3-oxo-cis-tetradec-5-enoyl-CoA [peroxisome] → acetyl-CoA [peroxisome] + cis-dodec-3-enoyl-CoA [peroxisome]
   Genes: RHTO_07118
   Note: Included by getModelFromHomology

572. raffinose invertase, EC 5.3.1.16
   0.246189 prot_M7Y0M2 [cytoplasm] + raffinose [extracellular] → D-fructose [extracellular] + melibiose [extracellular]
   Genes: RHTO_00551
   Note: Included by getModelFromHomology

573. cis-prenyltransferase step 01, EC 2.5.1.87
   8.09805 prot_M7X438 [cytoplasm] + farnesyl diphosphate [lipid particle] + isopentenyl diphosphate [lipid particle] → diphosphate [lipid particle] + geranylgeranyl diphosphate [lipid particle]
   Genes: RHTO_05050
   Note: Included by getModelFromHomology

574. cis-prenyltransferase step 02, EC 2.5.1.87
   8.09805 prot_M7X438 [cytoplasm] + geranylgeranyl diphosphate [lipid particle] + isopentenyl diphosphate [lipid particle] → diphosphate [lipid particle] + pentaprenyl diphosphate [lipid particle]
   Genes: RHTO_05050
   Note: Included by getModelFromHomology

575. cis-prenyltransferase step 03, EC 2.5.1.87
   8.09805 prot_M7X438 [cytoplasm] + isopentenyl diphosphate [lipid particle] + pentaprenyl diphosphate [lipid particle] → diphosphate [lipid particle] + hexaprenyl diphosphate [lipid particle]
   Genes: RHTO_05050
   Note: Included by getModelFromHomology

576. cis-prenyltransferase step 04, EC 2.5.1.87
   8.09805 prot_M7X438 [cytoplasm] + hexaprenyl diphosphate [lipid particle] + isopentenyl diphosphate [lipid particle] → diphosphate [lipid particle] + heptaprenyl diphosphate [lipid particle]
   Genes: RHTO_05050
   Note: Included by getModelFromHomology

577. cis-prenyltransferase step 05, EC 2.5.1.87
   8.09805 prot_M7X438 [cytoplasm] + heptaprenyl diphosphate [lipid particle] + isopentenyl diphosphate [lipid particle] → diphosphate [lipid particle] + octaprenyl diphosphate [lipid particle]
   Genes: RHTO_05050
   Note: Included by getModelFromHomology

578. cis-prenyltransferase step 06, EC 2.5.1.87
   8.09805 prot_M7X438 [cytoplasm] + isopentenyl diphosphate [lipid particle] + octaprenyl diphosphate [lipid particle] → diphosphate [lipid particle] + nonaprenyl diphosphate [lipid particle]
   Genes: RHTO_05050
   Note: Included by getModelFromHomology

579. cis-prenyltransferase step 07, EC 2.5.1.87
   8.09805 prot_M7X438 [cytoplasm] + isopentenyl diphosphate [lipid particle] + nonaprenyl diphosphate [lipid particle] → decaprenyl diphosphate [lipid particle] + diphosphate [lipid particle]
   Genes: RHTO_05050
   Note: Included by getModelFromHomology

580. cis-prenyltransferase step 08, EC 2.5.1.87
   8.09805 prot_M7X438 [cytoplasm] + decaprenyl diphosphate [lipid particle] + isopentenyl diphosphate [lipid particle] → diphosphate [lipid particle] + undecaprenyl diphosphate [lipid particle]
   Genes: RHTO_05050
   Note: Included by getModelFromHomology

581. cis-prenyltransferase step 09, EC 2.5.1.87
   8.09805 prot_M7X438 [cytoplasm] + isopentenyl diphosphate [lipid particle] + undecaprenyl diphosphate [lipid particle] → diphosphate [lipid particle] + dodecaprenyl diphosphate [lipid particle]
   Genes: RHTO_05050
   Note: Included by getModelFromHomology

582. cis-prenyltransferase step 10, EC 2.5.1.87
   8.09805 prot_M7X438 [cytoplasm] + dodecaprenyl diphosphate [lipid particle] + isopentenyl diphosphate [lipid particle] → diphosphate [lipid particle] + tridecaprenyl diphosphate [lipid particle]
   Genes: RHTO_05050
   Note: Included by getModelFromHomology

583. cis-prenyltransferase step 11, EC 2.5.1.87
   8.09805 prot_M7X438 [cytoplasm] + isopentenyl diphosphate [lipid particle] + tridecaprenyl diphosphate [lipid particle] → diphosphate [lipid particle] + tetradecaprenyl diphosphate [lipid particle]
   Genes: RHTO_05050
   Note: Included by getModelFromHomology

584. cis-prenyltransferase step 12, EC 2.5.1.87
   8.09805 prot_M7X438 [cytoplasm] + isopentenyl diphosphate [lipid particle] + tetradecaprenyl diphosphate [lipid particle] → diphosphate [lipid particle] + pentadecaprenyl diphosphate [lipid particle]
   Genes: RHTO_05050
   Note: Included by getModelFromHomology

585. cis-prenyltransferase step 13, EC 2.5.1.87
   8.09805 prot_M7X438 [cytoplasm] + isopentenyl diphosphate [lipid particle] + pentadecaprenyl diphosphate [lipid particle] → diphosphate [lipid particle] + hexadecaprenyl diphosphate [lipid particle]
   Genes: RHTO_05050
   Note: Included by getModelFromHomology

586. cis-prenyltransferase step 14, EC 2.5.1.87
   8.09805 prot_M7X438 [cytoplasm] + hexadecaprenyl diphosphate [lipid particle] + isopentenyl diphosphate [lipid particle] → diphosphate [lipid particle] + heptadecaprenyl diphosphate [lipid particle]
   Genes: RHTO_05050
   Note: Included by getModelFromHomology

587. cis-prenyltransferase step 14 (reversible), EC 2.5.1.87
   34.5492 prot_M7X438 [cytoplasm] + diphosphate [lipid particle] + heptadecaprenyl diphosphate [lipid particle] → hexadecaprenyl diphosphate [lipid particle] + isopentenyl diphosphate [lipid particle]
   Genes: RHTO_05050
   Note: Included by getModelFromHomology

588. cis-prenyltransferase step 15, EC 2.5.1.87
   8.09805 prot_M7X438 [cytoplasm] + heptadecaprenyl diphosphate [lipid particle] + isopentenyl diphosphate [lipid particle] → diphosphate [lipid particle] + octadecaprenyl diphosphate [lipid particle]
   Genes: RHTO_05050
   Note: Included by getModelFromHomology

589. cis-prenyltransferase step 15 (reversible), EC 2.5.1.87
   33.9519 prot_M7X438 [cytoplasm] + diphosphate [lipid particle] + octadecaprenyl diphosphate [lipid particle] → heptadecaprenyl diphosphate [lipid particle] + isopentenyl diphosphate [lipid particle]
   Genes: RHTO_05050
   Note: Included by getModelFromHomology

590. cis-prenyltransferase step 16, EC 2.5.1.87
   8.09805 prot_M7X438 [cytoplasm] + isopentenyl diphosphate [lipid particle] + octadecaprenyl diphosphate [lipid particle] → diphosphate [lipid particle] + nonadecaprenyl diphosphate [lipid particle]
   Genes: RHTO_05050
   Note: Included by getModelFromHomology

591. cis-prenyltransferase step 17, EC 2.5.1.87
   8.09805 prot_M7X438 [cytoplasm] + isopentenyl diphosphate [lipid particle] + nonadecaprenyl diphosphate [lipid particle] → diphosphate [lipid particle] + icosaprenyl diphosphate [lipid particle]
   Genes: RHTO_05050
   Note: Included by getModelFromHomology

592. cis-prenyltransferase step 18, EC 2.5.1.87
   8.09805 prot_M7X438 [cytoplasm] + icosaprenyl diphosphate [lipid particle] + isopentenyl diphosphate [lipid particle] → diphosphate [lipid particle] + henicosaprenyl diphosphate [lipid particle]
   Genes: RHTO_05050
   Note: Included by getModelFromHomology

593. cis-prenyltransferase step 19, EC 2.5.1.87
   8.09805 prot_M7X438 [cytoplasm] + henicosaprenyl diphosphate [lipid particle] + isopentenyl diphosphate [lipid particle] → diphosphate [lipid particle] + docosaprenyl diphosphate [lipid particle]
   Genes: RHTO_05050
   Note: Included by getModelFromHomology

594. citrate to cis-aconitate(3-), cytoplasmic, EC 4.2.1.3
   1.06524 prot_M7X6X3 + citrate → cis-aconitate + H2O  (cytoplasm)
   Genes: RHTO_00539
   Note: Included by getModelFromHomology

595. citrate to cis-aconitate(3-), cytoplasmic (reversible), EC 4.2.1.3
   0.0862103 prot_M7X6X3 + cis-aconitate + H2O → citrate  (cytoplasm)
   Genes: RHTO_00539
   Note: Included by getModelFromHomology

596. citrate to cis-aconitate(3-), cytoplasmic, EC 4.2.1.3
   2.03659 prot_M7WQ73 + citrate → cis-aconitate + H2O  (cytoplasm)
   Genes: RHTO_08030
   Note: Included by getModelFromHomology

597. citrate to cis-aconitate(3-), cytoplasmic (reversible), EC 4.2.1.3
   0.174796 prot_M7WQ73 + cis-aconitate + H2O → citrate  (cytoplasm)
   Genes: RHTO_08030
   Note: Included by getModelFromHomology

598. cis-aconitate(3-) to isocitrate, EC 4.2.1.3
   0.0862103 prot_M7X6X3 + cis-aconitate + H2O → isocitrate  (cytoplasm)
   Genes: RHTO_00539
   Note: Included by getModelFromHomology

599. isocitrate lyase, EC 4.1.3.1, 4.1.3.30
   0.0228767 prot_M7WQF1 + isocitrate → glyoxylate + succinate  (cytoplasm)
   Genes: RHTO_03507
   Note: Included by getModelFromHomology

600. isocitrate lyase, EC 4.1.3.1, 4.1.3.30
   0.0209274 prot_M7WLD5 + isocitrate → glyoxylate + succinate  (cytoplasm)
   Genes: RHTO_05768
   Note: Included by getModelFromHomology

601. cis-aconitate(3-) to isocitrate (reversible), EC 4.2.1.3
   2.82467 prot_M7X6X3 + isocitrate → cis-aconitate + H2O  (cytoplasm)
   Genes: RHTO_00539
   Note: Included by getModelFromHomology

602. cis-aconitate(3-) to isocitrate, EC 4.2.1.3
   0.174796 prot_M7WQ73 + cis-aconitate + H2O → isocitrate  (cytoplasm)
   Genes: RHTO_08030
   Note: Included by getModelFromHomology

603. cis-aconitate(3-) to isocitrate (reversible), EC 4.2.1.3
   3.8044 prot_M7WQ73 + isocitrate → cis-aconitate + H2O  (cytoplasm)
   Genes: RHTO_08030
   Note: Included by getModelFromHomology

604. glycerol-3-phosphate dehydrogenase (fad), EC 1.1.5.3
   0.790933 prot_M7XSX2 [cytoplasm] + FAD [mitochondrion] + glycerol 3-phosphate [mitochondrion] → dihydroxyacetone phosphate [mitochondrion] + FADH2 [mitochondrion]
   Genes: RHTO_07665
   Note: Included by getModelFromHomology

605. glycerol-3-phosphate dehydrogenase (NAD), EC 1.1.1.8
   0.0274509 prot_M7WSY9 [cytoplasm] + dihydroxyacetone phosphate [mitochondrion] + H+ [mitochondrion] + NADH [mitochondrion] → glycerol 3-phosphate [mitochondrion] + NAD [mitochondrion]
   Genes: RHTO_02273
   Note: Included by getModelFromHomology

606. glycerol-3-phosphate dehydrogenase (NAD), EC 1.1.1.8
   0.0350926 prot_M7WXS9 [cytoplasm] + dihydroxyacetone phosphate [mitochondrion] + H+ [mitochondrion] + NADH [mitochondrion] → glycerol 3-phosphate [mitochondrion] + NAD [mitochondrion]
   Genes: RHTO_08013
   Note: Included by getModelFromHomology

607. itaconate-CoA ligase (ADP-forming), EC 6.2.1.5
   0.213558 prot_M7WM30 [cytoplasm] + 0.166213 prot_M7WVW2 [cytoplasm] + ATP [mitochondrion] + CoA [mitochondrion] + itaconate [mitochondrion] → ADP [mitochondrion] + itaconyl-CoA [mitochondrion] + phosphate [mitochondrion]
   Genes: RHTO_05264 and RHTO_01205
   Note: Included by getModelFromHomology

608. itaconate-CoA ligase (ADP-forming) (reversible), EC 6.2.1.5
   0.570783 prot_M7WM30 [cytoplasm] + 0.444242 prot_M7WVW2 [cytoplasm] + ADP [mitochondrion] + itaconyl-CoA [mitochondrion] + phosphate [mitochondrion] → ATP [mitochondrion] + CoA [mitochondrion] + itaconate [mitochondrion]
   Genes: RHTO_05264 and RHTO_01205
   Note: Included by getModelFromHomology

609. nucleoside diphosphate kinase, EC 2.7.4.6
   0.00219664 prot_M7XZ23 + ATP + dIDP → ADP + dITP  (cytoplasm)
   Genes: RHTO_03292
   Note: Included by getModelFromHomology

610. nucleoside diphosphate kinase (reversible), EC 2.7.4.6
   0.00219664 prot_M7XZ23 + ADP + dITP → ATP + dIDP  (cytoplasm)
   Genes: RHTO_03292
   Note: Included by getModelFromHomology

611. nucleoside diphosphate kinase, EC 2.7.4.6
   0.00219664 prot_M7XZ23 + ATP + dUDP → ADP + dUTP  (cytoplasm)
   Genes: RHTO_03292
   Note: Included by getModelFromHomology

612. nucleoside diphosphate kinase (reversible), EC 2.7.4.6
   0.00219664 prot_M7XZ23 + ADP + dUTP → ATP + dUDP  (cytoplasm)
   Genes: RHTO_03292
   Note: Included by getModelFromHomology

613. guanosine phosphorylase, EC 2.4.2.1
   0.0128777 prot_M7WK86 [cytoplasm] + guanosine [mitochondrion] + phosphate [mitochondrion] → alpha-D-ribose 1-phosphate(2-) [mitochondrion] + guanine [mitochondrion]
   Genes: RHTO_05997
   Note: Included by getModelFromHomology

614. guanosine phosphorylase (reversible), EC 2.4.2.1
   0.0713977 prot_M7WK86 [cytoplasm] + alpha-D-ribose 1-phosphate(2-) [mitochondrion] + guanine [mitochondrion] → guanosine [mitochondrion] + phosphate [mitochondrion]
   Genes: RHTO_05997
   Note: Included by getModelFromHomology

615. UDPglucose 4-epimerase, EC 5.1.3.2, 5.1.3.3
   0.0092348 prot_M7Y042 + UDP-D-glucose → UDP-D-galactose  (cytoplasm)
   Genes: RHTO_00391
   Note: Included by getModelFromHomology

616. UDPglucose 4-epimerase (reversible), EC 5.1.3.2, 5.1.3.3
   0.0092348 prot_M7Y042 + UDP-D-galactose → UDP-D-glucose  (cytoplasm)
   Genes: RHTO_00391
   Note: Included by getModelFromHomology